Cardiolipin Biosynthesis CL(18:1(11Z)/17:0/18:1(11Z)/17:0) (SMP0676666)

Organism: Shewanella denitrificans (strain OS217 / ATCC BAA-1090 / DSM 15013)
Category: Metabolite Pathway / Metabolic
Propagated by homology from SMP0631128

Description:
Phospholipids are membrane components in E. coli. The major phospholipids of E. coli are phosphatidylethanolamine, phosphatidylglycerol, and cardiolipin. All phospholipids contain sn-glycerol-3-phosphate esterified with fatty acids at the sn-1 and sn-2 positions. The reaction starts from a glycerone phosphate (dihydroxyacetone phosphate) produced in glycolysis. The glycerone phosphate is transformed into an sn-glycerol 3-phosphate (glycerol 3 phosphate) by NADPH-driven glycerol-3-phosphate dehydrogenase. sn-Glycerol 3-phosphate is transformed to a 1-acyl-sn-glycerol 3-phosphate (lysophosphatidic acid). This can be achieved by an sn-glycerol-3-phosphate acyltransferase that interacts either with a long-chain acyl-CoA or with an acyl-[acp]. The 1-acyl-sn-glycerol 3-phosphate is transformed into a 1,2-diacyl-sn-glycerol 3-phosphate (phosphatidic acid) through a 1-acylglycerol-3-phosphate O-acyltransferase. This compound is then converted into a CPD-diacylglycerol through a CTP phosphatidate cytididyltransferase. CPD-diacylglycerol can be transformed either into an L-1-phosphatidylserine or an L-1-phosphatidylglycerol-phosphate through a phosphatidylserine synthase or a phosphatidylglycerophosphate synthase, respectively. The L-1-phosphatidylserine transforms into L-1-phosphatidylethanolamine through a phosphatidylserine decarboxylase. On the other hand, L-1-phosphatidylglycerol-phosphate gets transformed into an L-1-phosphatidyl-glycerol through a phosphatidylglycerophosphatase. These 2 products combine to produce a cardiolipin and an ethanolamine. The L-1 phosphatidyl-glycerol can also interact with cardiolipin synthase resulting in a glycerol and a cardiolipin.